Nucleotides and nucleic acids in Bacillus subtilis subsp. subtilis str. 168
Subsystem of vh2_transposed_filled_constrained (YahyaFarooqi/AntiGEM), a genome-scale metabolic model of Bacillus subtilis subsp. subtilis str. 168. It holds 3 reactions and 5 genes.
The model file names no subsystems; reactions are grouped by the subsystem or pathway that their identifiers have in BiGG, VMH, KEGG or MetaCyc, so a group may be only a fragment of its pathway.

reaction | equation | compartment | EC | gene rule | PMID
Phosphoribosylformylglycinamidine synthase | ATP + N2-Formyl-N1-(5-phospho-D-ribosyl)glycinamide + L-Glutamine + H2O → ADP + 2-(Formamido)-N1-(5-phospho-D-ribosyl)acetamidine + L-Glutamate + 2 H+ + Phosphate | cytosol | 6.3.5.3 | purL and purQ and purS | -
Phosphoribosylaminoimidazole synthetase | ATP + 2-(Formamido)-N1-(5-phospho-D-ribosyl)acetamidine → ADP + 5-amino-1-(5-phospho-D-ribosyl)imidazole + H+ + Phosphate | cytosol | 6.3.3.1 | purM | -
Uridylate kinase (dUMP) | ATP + DUMP ⇌ ADP + DUDP | cytosol | 2.7.4.13, 2.7.4.4, 2.7.4.9 | tmk | -